Path2Models BMID000000140636: Starch and sucrose metabolism
Organism: Bacteroides vulgatus (strain ATCC 8482 / DSM 1447 / NCTC 11154)
25 reactions and 31 genes.
The model assigns no subsystems; reactions are grouped by the KEGG pathway of their KEGG reaction, so a group may be only a fragment of its pathway. Arrows are two-way because the pipeline did not curate directions.

reaction | equation | compartment | EC | gene rule | PMID
alpha-D-Glucose 6-phosphate ketol-isomerase | beta-D-fructofuranose 6-phosphate(2-) <=> alpha-D-glucose 6-phosphate(2-) | intracellular | 5.3.1.9 | BVU_RS20600 or MetaCyc_GH96_4099_MONOMER | -
alpha-D-Glucose 1-phosphate 1,6-phosphomutase | alpha-D-glucose 6-phosphate(2-) <=> alpha-D-glucose 1-phosphate(2-) | intracellular | 5.4.2.10, 5.4.2.2, 5.4.2.5, 5.4.2.6, 5.4.2.8 | BVU_RS19070 or MetaCyc_GH96_46_MONOMER or MetaCyc_GH96_3794_MONOMER | -
CTP:alpha-D-glucose-1-phosphate cytidylyltransferase | H(+) + diphosphate(3-) + CDP-D-glucose(2-) <=> H(+) + CTP(3-) + alpha-D-glucose 1-phosphate(2-) | intracellular | 2.7.7.33 | rfbF or MetaCyc_GH96_4018_MONOMER | -
1,4-alpha-D-Glucan:orthophosphate alpha-D-glucosyltransferase | linear maltodextrin + alpha-D-glucose 1-phosphate(2-) <=> starch + phosphate | intracellular | 2.4.1.1 | glgP or glgP | -
1,4-alpha-D-Glucan:1,4-alpha-D-glucan 6-alpha-D-(1,4-alpha-D-glucano)-transferase | linear maltodextrin <=> starch | intracellular | 2.4.1.18 | BVU_RS16700 | -
1,4-alpha-D-Glucan glucanohydrolase | starch <=> starch + H2O | intracellular | 3.2.1.1 | BVU_RS13975 | -
UTP:alpha-D-glucose-1-phosphate uridylyltransferase | H(+) + diphosphate(3-) + UDP-D-glucose(2-) <=> H(+) + UTP (3-) + alpha-D-glucose 1-phosphate(2-) | intracellular | 2.7.7.9 | MetaCyc_GH96_3939_MONOMER | -
ATP:alpha-D-glucose 6-phosphotransferase | H(+) + alpha-D-glucose 6-phosphate(2-) + ADP <=> ATP + alpha-D-glucose | intracellular | 2.7.1.1, 2.7.1.2 | BVU_RS00975 | -
sucrose alpha-glucohydrolase | sucrose + H2O <=> beta-D-fructofuranose + alpha-D-glucose | intracellular | 3.2.1.20, 3.2.1.21, 3.2.1.22, 3.2.1.26, 3.2.1.48 | BVU_RS03145 or BVU_RS06990 | -
D-Glucoside glucohydrolase | H2O + D-glucoside <=> a primary alcohol + alpha-D-glucose | intracellular | 3.2.1.21 | BVU_RS00665 or BVU_RS02830 or BVU_RS03765 or xyl3A | -
maltose glucohydrolase | maltose + H2O <=> 2 alpha-D-glucose | intracellular | 3.2.1.20 | BVU_RS03145 or BVU_RS06990 or BVU_RS07020 | -
alpha-D-Glucose 6-phosphate phosphohydrolase | H2O + alpha-D-glucose 6-phosphate(2-) <=> phosphate + alpha-D-glucose | intracellular | 3.1.3.9 | BVU_RS00975 | -
ATP:D-fructose 6-phosphotransferase | H(+) + ADP + beta-D-fructofuranose 6-phosphate(2-) <=> beta-D-fructofuranose + ATP | intracellular | 2.7.1.1, 2.7.1.4 | BVU_RS06430 or BVU_RS08465 | -
UDPglucose:D-glucose-6-phosphate 1-alpha-D-glucosyltransferase | H(+) + UDP + alpha,alpha-trehalose 6-phosphate(2-) <=> alpha-D-glucose 6-phosphate(2-) + UDP-D-glucose(2-) | intracellular | 2.4.1.15 | BVU_RS16395 or MetaCyc_GH96_3251_MONOMER | -
UDP-glucose:NAD+ 6-oxidoreductase | H2O + UDP-D-glucose(2-) + 2 NAD(+) <=> 3 H(+) + 2 NADH(2-) + UDP-alpha-D-glucuronate(3-) | intracellular | 1.1.1.22 | BVU_RS15905 or MetaCyc_GH96_3146_MONOMER | -
Pectin pectylhydrolase | H2O + a pectin <=> methanol + Pectate | intracellular | 3.1.1.11 | BVU_RS09210 | -
Trehalose-6-phosphate phosphohydrolase | H2O + alpha,alpha-trehalose 6-phosphate(2-) <=> alpha,alpha-trehalose + phosphate | intracellular | 3.1.3.12 | BVU_RS16395 or MetaCyc_GH96_3251_MONOMER | -
1,4-alpha-D-Glucan:1,4-alpha-D-glucan 4-alpha-D-glycosyltransferase | maltose <=> D-glucopyranose + linear maltodextrin | intracellular | 2.4.1.25 | BVU_RS07020 or BVU_RS03145 or BVU_RS06990 | -
ADP-glucose:1,4-alpha-D-glucan 4-alpha-D-glucosyltransferase | linear maltodextrin + ADP <=> ADP-D-glucose + linear maltodextrin | intracellular | 2.4.1.21 | BVU_RS14605 | -
beta-D-Glucose 1-phosphate 1,6-phosphomutase | beta-D-glucose 1-phosphate(2-) <=> beta-D-glucose 6-phosphate(2-) | intracellular | 5.4.2.6 | MetaCyc_GH96_4100_MONOMER | -
1,4-beta-D-Glucan glucohydrolase | H2O + Cellulose <=> beta-D-glucose + Cellulose | intracellular | 3.2.1.21 | BVU_RS00665 or BVU_RS02830 or BVU_RS03765 or xyl3A | -
cellobiose glucohydrolase | H2O + cellobiose <=> 2 beta-D-glucose | intracellular | 3.2.1.21 | BVU_RS00665 or BVU_RS02830 or BVU_RS03765 or xyl3A | -
1,4-(1,3;1,4)-beta-D-Glucan 4-glucanohydrolase | H2O + Cellulose <=> cellobiose + Cellulose | intracellular | 3.2.1.4, 3.2.1.91 | BVU_RS18810 | -
D-xylose xylohydrolase | H2O + 1,4-beta-D-Xylan <=> D-xylose + 1,4-beta-D-Xylan | intracellular | 3.2.1.37 | BVU_RS00205 | -
2,6-beta-D-Fructan fructanohydrolase | H2O + Levan <=> Levan | intracellular | 3.2.1.65 | BVU_RS08455 | -